blankName (saracardoso/Metabolic_Models): Beta oxidation of unsaturated fatty acids (n-9) (mitochondrial)
Organism: Homo sapiens
21 reactions and 14 genes.

1. MAR03218, EC 1.3.8.7, 1.3.8.8, 1.3.8.9, 1.3.99.-
   (13Z)-docosenoyl-CoA + FAD -> FADH2 + trans,cis-2,13-docosadienoyl-CoA  (mitochondria)
   Genes: ACADVL or ACADL or ACADM or ACAD9

2. MAR03219, EC 4.2.1.17
   H2O + trans,cis-2,13-docosadienoyl-CoA -> 3(S)-hydroxy-13-cis-docosenoyl-CoA  (mitochondria)
   Genes: HADHA and EHHADH and ECHS1

3. MAR03220, EC 1.1.1.35, 1.1.1.211
   3(S)-hydroxy-13-cis-docosenoyl-CoA + NAD+ -> 3-oxo-13cis-docosenoyl-CoA + H+ + NADH  (mitochondria)
   Genes: HSD17B10 and HADHA and HADH

4. MAR03221, EC 2.3.1.16, 1.1.1.211
   3-oxo-13cis-docosenoyl-CoA + CoA -> (11Z)-eicosenoyl-CoA + acetyl-CoA  (mitochondria)
   Genes: HADHA and HADHB and ACAA2

5. MAR03222, EC 1.3.8.7, 1.3.8.8, 1.3.8.9, 1.3.99.-
   (11Z)-eicosenoyl-CoA + FAD -> FADH2 + trans,cis-2,11-eicosadienoyl-CoA  (mitochondria)
   Genes: ACADVL or ACADL or ACADM or ACAD9

6. MAR03223, EC 4.2.1.17
   H2O + trans,cis-2,11-eicosadienoyl-CoA -> 3(S)-hydroxy-11-cis-eicosenoyl-CoA  (mitochondria)
   Genes: HADHA and EHHADH and ECHS1

7. MAR03224, EC 1.1.1.35, 1.1.1.211
   3(S)-hydroxy-11-cis-eicosenoyl-CoA + NAD+ -> 3-oxo-11-cis-eicosenoyl-CoA + H+ + NADH  (mitochondria)
   Genes: HSD17B10 and HADHA and HADH

8. MAR03225, EC 2.3.1.16, 1.1.1.211
   3-oxo-11-cis-eicosenoyl-CoA + CoA -> acetyl-CoA + oleoyl-CoA  (mitochondria)
   Genes: HADHA and HADHB and ACAA2

9. MAR03226, EC 1.3.8.7, 1.3.8.8, 1.3.8.9, 1.3.99.-
   FAD + oleoyl-CoA -> FADH2 + trans,cis-octadeca-2,9-dienoyl-CoA  (mitochondria)
   Genes: ACADVL or ACADL or ACADM or ACAD9

10. MAR03227, EC 4.2.1.17
   H2O + trans,cis-octadeca-2,9-dienoyl-CoA -> (S)-3-hydroxyoleyleoyl-CoA  (mitochondria)
   Genes: HADHA and EHHADH and ECHS1

11. MAR03228, EC 1.1.1.35, 1.1.1.211
   (S)-3-hydroxyoleyleoyl-CoA + NAD+ -> 3-oxooleoyl-CoA + H+ + NADH  (mitochondria)
   Genes: HSD17B10 and HADHA and HADH

12. MAR03229, EC 2.3.1.16, 1.1.1.211
   3-oxooleoyl-CoA + CoA -> 7-hexadecenoyl-CoA + acetyl-CoA  (mitochondria)
   Genes: HADHA and HADHB and ACAA2

13. MAR03230, EC 1.3.8.7, 1.3.8.8, 1.3.8.9, 1.3.99.-
   7-hexadecenoyl-CoA + FAD -> FADH2 + trans,cis-hexadeca-2,7-dienoyl-CoA  (mitochondria)
   Genes: ACADVL or ACADL or ACADM or ACAD9
   Evidence: PMID 1047780, 8973539, 11135616

14. MAR03231, EC 4.2.1.17
   H2O + trans,cis-hexadeca-2,7-dienoyl-CoA -> (S)-3-hydroxy-7-hexadecenoyl-CoA  (mitochondria)
   Genes: HADHA and EHHADH and ECHS1
   Evidence: PMID 9920399, 10407780, 9568246, 7923814

15. MAR03232, EC 1.1.1.35, 1.1.1.211
   (S)-3-hydroxy-7-hexadecenoyl-CoA + NAD+ -> 3-oxo-7-hexadecenoyl-CoA + H+ + NADH  (mitochondria)
   Genes: HSD17B10 and HADHA and HADH
   Evidence: PMID 7923814, 8319713, 11427448, 9920399

16. MAR03233, EC 2.3.1.16, 1.1.1.211
   3-oxo-7-hexadecenoyl-CoA + CoA -> 5-tetradecenoyl-CoA + acetyl-CoA  (mitochondria)
   Genes: HADHA and HADHB and ACAA2
   Evidence: PMID 7923814, 9920399, 9568246

17. MAR03234, EC 1.3.8.7, 1.3.8.8, 1.3.8.9, 1.3.99.-
   5-tetradecenoyl-CoA + FAD -> FADH2 + trans,cis-myristo-2,5-dienoyl-CoA  (mitochondria)
   Genes: ACADVL or ACADL or ACADM or ACAD9
   Evidence: PMID 1047780, 8973539, 11135616

18. MAR03235, EC 4.2.1.17
   H2O + trans,cis-myristo-2,5-dienoyl-CoA -> cis-(3S)-hydroxytetradec-5-enoyl-CoA  (mitochondria)
   Genes: HADHA and EHHADH and ECHS1
   Evidence: PMID 9568246, 7923814, 9920399, 10407780

19. MAR03236, EC 1.1.1.35, 1.1.1.211
   cis-(3S)-hydroxytetradec-5-enoyl-CoA + NAD+ -> 3-oxomyrist-5-enoyl-CoA + H+ + NADH  (mitochondria)
   Genes: HSD17B10 and HADHA and HADH
   Evidence: PMID 8319713, 11427448, 9920399, 7923814

20. MAR03237, EC 2.3.1.16, 1.1.1.211
   3-oxomyrist-5-enoyl-CoA + CoA -> (3Z)-dodecenoyl-CoA + acetyl-CoA  (mitochondria)
   Genes: HADHA and HADHB and ACAA2
   Evidence: PMID 9920399, 9568246, 7923814

21. MAR03239, EC 5.3.3.8, 5.3.3.-
   (2E)-dodecenoyl-CoA <-> (3Z)-dodecenoyl-CoA  (mitochondria)
   Genes: ECH1 or ECI1 or ECI2
   Evidence: PMID 8486162
   Rhea 23719, 23716; KEGG R04100; MetaNetX MNXR97183

Genes: ACADVL, ACADL, ACADM, ACAD9, HADHA, EHHADH, ECHS1, HSD17B10, HADH, HADHB, ACAA2, ECH1, ECI1, ECI2